KBase model GCF_000801275.2: Exchange and demand reactions
Organism: Vibrio nigripulchritudo
113 reactions.

Boundary reactions, extracellular space, leaves the system: Gly-Gln; L-Serine; Menaquinone 8; Amylotriose; BET; Gly-Cys; L-Aspartate; Cytosine; D-Mannitol; L-methionine R-oxide; Gly-Met; Taurine; Spermidine; Maltohexaose; gly-asp-L; Vitamin B12; N-Acetyl-D-glucosamine; CELB; Fumarate; Gly-Phe; Ornithine; Thyminose; Glycerol-3-phosphate; Thiamin; D-Methionine; Phenylpropanoate; Sorbitol; Hg2+; Sucrose; Maltose; 2-Demethylmenaquinol 8; Ala-His; Uracil; Ursin; Cys-Gly; Menaquinol 8; L-Valine; Ala-Gln; Cd2+; Cbl; L-alanylglycine; Ala-Leu; BIOT; L-Methionine S-oxide; L-Glutamate; GLUM; L-Histidine; L-Arabinose; Pb; L-Methionine; CO2; Succinate; Vitamin B12r; L-Arginine; Gly-Tyr; ala-L-asp-L; Gly-Leu; ala-L-glu-L; L-Lysine; Nitrate; Ferrichrome; gly-glu-L; met-L-ala-L; ocdca; L-Tyrosine; Palmitate; L-Tryptophan; Xylose; L-Leucine; 4-Hydroxy-benzylalcohol; D-Ribose; gly-pro-L; Myristic acid; PPi; TRHL; Putrescine; L-Proline; Glycine; Salicin; L-Isoleucine; Dulcose; D-Mannose; L-Lactate; HYXN; Choline; Formate; ala-L-Thr-L; Fe(III)dicitrate; gly-asn-L; Citrate; D-Fructose; 2-Demethylmenaquinone 8.
Boundary reactions, extracellular space, both ways: Fe2+; Ca2+; O2; H+; Sulfate; Mn2+; Cl-; fe3; K+; Co2+; Phosphate; Cu2+; Zn2+; Mg; D-Glucose; NH3; Na+; H2O.
Boundary reactions, cytosol, leaves the system: Biomass; glycogen(n-1); S-Adenosyl-4-methylthio-2-oxobutanoate.